Pathway: Nucleotide metabolism - Enterococcus lactis
KEGG pathway elac01232
Organism: Enterococcus lactis (Prokaryotes > Bacteria > Bacilli > Enterococcus)
Projected from a reference pathway through KEGG orthologs, so not all of it need apply to this organism.
Class: Pathway map

[Deoxyribonucleotide biosynthesis, ADP/GDP/CDP/UDP => dATP/dGTP/dCTP/dUTP (module M00053, complete in this genome)]
(1) ADP => dADP. dADP + Thioredoxin disulfide + H2O <=> Thioredoxin + ADP (R02017, EC 1.17.4.1). Catalysed by ribonucleoside-diphosphate reductase alpha chain: nrdE (I4Q40_11285); ribonucleoside-diphosphate reductase beta chain: nrdF (I4Q40_11290).
(2) dADP <=> dATP. ATP + dADP <=> ADP + dATP (R01137, EC 2.7.4.6). Catalysed by nucleoside-diphosphate kinase: ndk (I4Q40_03205).
(3) New starting compound: GDP => dGDP. dGDP + Thioredoxin disulfide + H2O <=> GDP + Thioredoxin (R02019, EC 1.17.4.1). Catalysed by ribonucleoside-diphosphate reductase alpha chain: nrdE; ribonucleoside-diphosphate reductase beta chain: nrdF.
(4) dGDP <=> dGTP. ATP + dGDP <=> ADP + dGTP (R01857, EC 2.7.4.6). Catalysed by nucleoside-diphosphate kinase: ndk.
(5) New starting compound: CDP => dCDP. dCDP + Thioredoxin disulfide + H2O <=> Thioredoxin + CDP (R02024, EC 1.17.4.1). Catalysed by ribonucleoside-diphosphate reductase alpha chain: nrdE; ribonucleoside-diphosphate reductase beta chain: nrdF.
(6) dCDP <=> dCTP. ATP + dCDP <=> ADP + dCTP (R02326, EC 2.7.4.6). Catalysed by nucleoside-diphosphate kinase: ndk.
(7) New starting compound: UDP <=> dUDP. dUDP + Thioredoxin disulfide + H2O <=> Thioredoxin + UDP (R02018, EC 1.17.4.1). Catalysed by ribonucleoside-diphosphate reductase alpha chain: nrdE; ribonucleoside-diphosphate reductase beta chain: nrdF.
(8) dUDP <=> dUTP. ATP + dUDP <=> ADP + dUTP (R02331, EC 2.7.4.6). Catalysed by nucleoside-diphosphate kinase: ndk.

[Pyrimidine deoxyribonucleotide biosynthesis, UDP => dTTP (module M00938, complete in this genome)]
(1) UDP <=> dUDP. Reaction R02018 (nrdE, nrdF), as in step 7 of module M00053.
(2) dUDP <=> dUTP. Reaction R02331 (ndk), as in step 8 of module M00053.
(3) dUTP => dUMP. dUTP + H2O <=> dUMP + Diphosphate (R02100, EC 3.6.1.23). Catalysed by dUTP diphosphatase: I4Q40_12540.
(4) dUMP => dTMP. dUMP + 5,10-Methylenetetrahydrofolate <=> Dihydrofolate + dTMP (R02101, EC 2.1.1.45). Catalysed by thymidylate synthase: I4Q40_08230.
(5) dTMP => dTDP. ATP + dTMP <=> ADP + dTDP (R02094, EC 2.7.4.9). Catalysed by dTMP kinase: I4Q40_10095.
(6) dTDP <=> dTTP. ATP + dTDP <=> ADP + dTTP (R02093, EC 2.7.4.6). Catalysed by nucleoside-diphosphate kinase: ndk.

[Guanine ribonucleotide biosynthesis, IMP => GDP,GTP (module M00050, complete in this genome)]
(1) IMP => Xanthosine 5'-phosphate. IMP + NAD+ + H2O <=> Xanthosine 5'-phosphate + NADH + H+ (R01130, EC 1.1.1.205). Catalysed by IMP dehydrogenase: guaB (I4Q40_13080).
(2) Xanthosine 5'-phosphate => GMP. ATP + Xanthosine 5'-phosphate + Ammonia <=> AMP + Diphosphate + GMP (R01230, EC 6.3.5.2). Catalysed by GMP synthase (glutamine-hydrolysing): guaA (I4Q40_00210). Alternatively: ATP + Xanthosine 5'-phosphate + L-Glutamine + H2O <=> AMP + Diphosphate + GMP + L-Glutamate (R01231, EC 6.3.5.2). Catalysed by GMP synthase (glutamine-hydrolysing): guaA.
(3) GMP <=> GDP. ATP + GMP <=> ADP + GDP (R00332, EC 2.7.4.8). Catalysed by guanylate kinase: I4Q40_07075, gmk (I4Q40_12365).
(4) GDP <=> GTP. ATP + GDP <=> ADP + GTP (R00330, EC 2.7.4.6). Catalysed by nucleoside-diphosphate kinase: ndk.

[Pyrimidine ribonucleotide biosynthesis, UMP => UDP/UTP,CDP/CTP (module M00052, complete in this genome)]
(1) UMP <=> UDP. ATP + UMP <=> ADP + UDP (R00158, EC 2.7.4.22). Catalysed by uridylate kinase: I4Q40_05185.
(2) UDP <=> UTP. ATP + UDP <=> ADP + UTP (R00156, EC 2.7.4.6). Catalysed by nucleoside-diphosphate kinase: ndk.
(3) UTP => CTP. ATP + UTP + Ammonia <=> ADP + Orthophosphate + CTP (R00571, EC 6.3.4.2). Catalysed by CTP synthase: I4Q40_10215. Alternatively: ATP + UTP + L-Glutamine + H2O <=> ADP + Orthophosphate + CTP + L-Glutamate (R00573, EC 6.3.4.2). Catalysed by CTP synthase: I4Q40_10215.
(4) CTP <=> CDP. ATP + CDP <=> ADP + CTP (R00570, EC 2.7.4.6). Catalysed by nucleoside-diphosphate kinase: ndk.

[Adenine ribonucleotide biosynthesis, IMP => ADP,ATP (module M00049, complete in this genome)]
(1) IMP => N6-(1,2-Dicarboxyethyl)-AMP. GTP + IMP + L-Aspartate <=> GDP + Orthophosphate + N6-(1,2-Dicarboxyethyl)-AMP (R01135, EC 6.3.4.4). Catalysed by adenylosuccinate synthase: I4Q40_00065.
(2) N6-(1,2-Dicarboxyethyl)-AMP => AMP. N6-(1,2-Dicarboxyethyl)-AMP <=> Fumarate + AMP (R01083, EC 4.3.2.2). Catalysed by adenylosuccinate lyase: purB (I4Q40_07855).
(3) AMP <=> ADP. ATP + AMP <=> 2 ADP (R00127, EC 2.7.4.3). Catalysed by adenylate kinase: I4Q40_00430.
(4) ADP <=> ATP. ATP + NDP <=> ADP + Nucleoside triphosphate (R00331, EC 2.7.4.6). Catalysed by nucleoside-diphosphate kinase: ndk.

[Further reactions]
- Inosine <=> Hypoxanthine. Inosine + Orthophosphate <=> Hypoxanthine + alpha-D-Ribose 1-phosphate (R01863, EC 2.4.2.1). Catalysed by purine-nucleoside phosphorylase: I4Q40_00270; purine-nucleoside phosphorylase: deoD (I4Q40_00275).
- Guanosine <=> Guanine. Guanosine + Orthophosphate <=> Guanine + alpha-D-Ribose 1-phosphate (R02147, EC 2.4.2.1). Catalysed by purine-nucleoside phosphorylase: I4Q40_00270; purine-nucleoside phosphorylase: deoD.
- Adenine <=> AMP. AMP + Diphosphate <=> Adenine + 5-Phospho-alpha-D-ribose 1-diphosphate (R00190, EC 2.4.2.7). Catalysed by adenine phosphoribosyltransferase: I4Q40_06475.
- Adenine => Hypoxanthine. Adenine + H2O <=> Hypoxanthine + Ammonia (R01244, EC 3.5.4.2). Catalysed by adenine deaminase: ade (I4Q40_11715).
- Hypoxanthine => IMP. IMP + Diphosphate <=> Hypoxanthine + 5-Phospho-alpha-D-ribose 1-diphosphate (R01132, EC 2.4.2.8). Catalysed by hypoxanthine phosphoribosyltransferase: hpt (I4Q40_12235).
- GMP => IMP. IMP + Ammonia + NADP+ <=> GMP + NADPH + H+ (R01134, EC 1.7.1.7). Catalysed by GMP reductase: guaC (I4Q40_07760).
- Deoxyguanosine <=> Guanine. Deoxyguanosine + Orthophosphate <=> Guanine + 2-Deoxy-D-ribose 1-phosphate (R01969, EC 2.4.2.1). Catalysed by purine-nucleoside phosphorylase: I4Q40_00270; purine-nucleoside phosphorylase: deoD.
- Guanine => GMP. GMP + Diphosphate <=> Guanine + 5-Phospho-alpha-D-ribose 1-diphosphate (R01229, EC 2.4.2.22, 2.4.2.8). Catalysed by hypoxanthine phosphoribosyltransferase: hpt; xanthine phosphoribosyltransferase: I4Q40_07875.
- dGMP <=> dGDP. ATP + dGMP <=> ADP + dGDP (R02090, EC 2.7.4.8). Catalysed by guanylate kinase: I4Q40_07075, gmk.
- Uracil => UMP. UMP + Diphosphate <=> Uracil + 5-Phospho-alpha-D-ribose 1-diphosphate (R00966, EC 2.4.2.9). Catalysed by uracil phosphoribosyltransferase: upp (I4Q40_10865); pyrimidine operon attenuation protein / uracil phosphoribosyltransferase: pyrR (I4Q40_06685).
- Uridine => UMP. ATP + Uridine <=> ADP + UMP (R00964, EC 2.7.1.48). Catalysed by uridine kinase: udk (I4Q40_00935).
- Uridine => UMP. GTP + Uridine <=> GDP + UMP (R00968, EC 2.7.1.48). Catalysed by uridine kinase: udk.
- Uridine <=> Uracil. Uridine + Orthophosphate <=> Uracil + alpha-D-Ribose 1-phosphate (R01876, EC 2.4.2.2). Catalysed by pyrimidine-nucleoside phosphorylase: I4Q40_00230.
- Cytidine => CMP. ATP + Cytidine <=> ADP + CMP (R00513, EC 2.7.1.48). Catalysed by uridine kinase: udk.
- CMP <=> CDP. ATP + CMP <=> ADP + CDP (R00512, EC 2.7.4.25). Catalysed by CMP/dCMP kinase: I4Q40_08300.
- Cytidine => CMP. GTP + Cytidine <=> GDP + CMP (R00517, EC 2.7.1.48). Catalysed by uridine kinase: udk.
- Cytidine => Uridine. Cytidine + H2O <=> Uridine + Ammonia (R01878, EC 3.5.4.5). Catalysed by cytidine deaminase: I4Q40_00240, I4Q40_08705.
- Cytidine <=> Cytosine. Cytidine + Orthophosphate <=> Cytosine + alpha-D-Ribose 1-phosphate (R02296, EC 2.4.2.2). Catalysed by pyrimidine-nucleoside phosphorylase: I4Q40_00230.
- dCMP => dUMP. dCMP + H2O <=> dUMP + Ammonia (R01663, EC 3.5.4.12). Catalysed by dCMP deaminase: I4Q40_07660.
- dUMP => dUDP. ATP + dUMP <=> ADP + dUDP (R02098, EC 2.7.4.9). Catalysed by dTMP kinase: I4Q40_10095.
- Deoxyuridine => dUMP. ATP + Deoxyuridine <=> ADP + dUMP (R02099, EC 2.7.1.21). Catalysed by thymidine kinase: I4Q40_10895.
- dCMP <=> dCDP. ATP + dCMP <=> ADP + dCDP (R01665, EC 2.7.4.25). Catalysed by CMP/dCMP kinase: I4Q40_08300.
- Deoxycytidine => Deoxyuridine. Deoxycytidine + H2O <=> Deoxyuridine + Ammonia (R02485, EC 3.5.4.5). Catalysed by cytidine deaminase: I4Q40_00240, I4Q40_08705.
- Thymidine => dTMP. ATP + Thymidine <=> ADP + dTMP (R01567, EC 2.7.1.21). Catalysed by thymidine kinase: I4Q40_10895.
- Thymidine <=> Thymine. Thymidine + Orthophosphate <=> Thymine + 2-Deoxy-D-ribose 1-phosphate (R01570, EC 2.4.2.2). Catalysed by pyrimidine-nucleoside phosphorylase: I4Q40_00230.
- dTTP => dTMP. dTTP + H2O <=> dTMP + Diphosphate (R11323, EC 3.6.1.-). Catalysed by nucleoside triphosphate pyrophosphatase: maf (I4Q40_00775).
- Adenosine <=> Adenine. Adenosine + Orthophosphate <=> Adenine + alpha-D-Ribose 1-phosphate (R01561, EC 2.4.2.1). Catalysed by purine-nucleoside phosphorylase: I4Q40_00270; purine-nucleoside phosphorylase: deoD.
- Xanthine => Xanthosine 5'-phosphate. Xanthosine 5'-phosphate + Diphosphate <=> Xanthine + 5-Phospho-alpha-D-ribose 1-diphosphate (R02142, EC 2.4.2.22, 2.4.2.8). Catalysed by hypoxanthine phosphoribosyltransferase: hpt; xanthine phosphoribosyltransferase: I4Q40_07875.
- Xanthosine <=> Xanthine. Xanthosine + Orthophosphate <=> Xanthine + alpha-D-Ribose 1-phosphate (R02297, EC 2.4.2.1). Catalysed by purine-nucleoside phosphorylase: I4Q40_00270; purine-nucleoside phosphorylase: deoD.
- ATP => dATP. ATP + Formate <=> dATP + CO2 + H2O (R11634, EC 1.1.98.6). Catalysed by ribonucleoside-triphosphate reductase (formate): nrdD (I4Q40_10055).
- GTP => dGTP. GTP + Formate <=> dGTP + CO2 + H2O (R11633, EC 1.1.98.6). Catalysed by ribonucleoside-triphosphate reductase (formate): nrdD.
- UTP => UMP. UTP + H2O <=> UMP + Diphosphate (R00662, EC 3.6.1.-). Catalysed by nucleoside triphosphate pyrophosphatase: maf.
- UTP => dUTP. UTP + Formate <=> dUTP + CO2 + H2O (R11635, EC 1.1.98.6). Catalysed by ribonucleoside-triphosphate reductase (formate): nrdD.
- CTP => CMP. CTP + H2O <=> CMP + Diphosphate (R00515, EC 3.6.1.-). Catalysed by nucleoside triphosphate pyrophosphatase: maf.
- CTP => dCTP. CTP + Formate <=> dCTP + CO2 + H2O (R11636, EC 1.1.98.6). Catalysed by ribonucleoside-triphosphate reductase (formate): nrdD.
- dIDP <=> dITP. ATP + dIDP <=> ADP + dITP (R03530, EC 2.7.4.6). Catalysed by nucleoside-diphosphate kinase: ndk.
- Deoxyinosine <=> Hypoxanthine. Deoxyinosine + Orthophosphate <=> Hypoxanthine + 2-Deoxy-D-ribose 1-phosphate (R02748, EC 2.4.2.1). Catalysed by purine-nucleoside phosphorylase: I4Q40_00270; purine-nucleoside phosphorylase: deoD.
- IDP <=> ITP. ATP + IDP <=> ADP + ITP (R00722, EC 2.7.4.6). Catalysed by nucleoside-diphosphate kinase: ndk.
- dAMP <=> dADP. ATP + dAMP <=> ADP + dADP (R01547, EC 2.7.4.3). Catalysed by adenylate kinase: I4Q40_00430.
- Deoxyadenosine <=> Adenine. Deoxyadenosine + Orthophosphate <=> Adenine + 2-Deoxy-D-ribose 1-phosphate (R02557, EC 2.4.2.1). Catalysed by purine-nucleoside phosphorylase: I4Q40_00270; purine-nucleoside phosphorylase: deoD.

[Modules complete in this genome]
- Adenine ribonucleotide biosynthesis, IMP => ADP,ATP (M00049)
- Guanine ribonucleotide biosynthesis, IMP => GDP,GTP (M00050)
- Pyrimidine ribonucleotide biosynthesis, UMP => UDP/UTP,CDP/CTP (M00052)
- Deoxyribonucleotide biosynthesis, ADP/GDP/CDP/UDP => dATP/dGTP/dCTP/dUTP (M00053)
- Pyrimidine deoxyribonucleotide biosynthesis, UDP => dTTP (M00938)
